beta-Alanine metabolism in Sphingobium sp. SYK-6
Subsystem of Path2Models BMID000000140477, a genome-scale metabolic model of Sphingobium sp. SYK-6. It holds 11 reactions and 12 genes.
The model assigns no subsystems; reactions are grouped by the KEGG pathway of their KEGG reaction, so a group may be only a fragment of its pathway. Arrows are two-way because the pipeline did not curate directions.

- H2O + acryloyl-CoA(4-) <=> 3-hydroxypropanoyl-CoA(4-) in the intracellular. 3-Hydroxypropionyl-CoA hydro-lyase (EC 4.2.1.116, 4.2.1.17), encoded by SLG_15980 or SLG_21380. KEGG R03045.
- H(+) + diphosphate(3-) + AMP + (R)-pantothenate <=> beta-alanine zwitterion + ATP + (R)-pantoate in the intracellular. (R)-Pantoate:beta-alanine ligase (AMP-forming) (EC 6.3.2.1), encoded by SLG_37800 or MetaCyc_GI2Q_3836_MONOMER. KEGG R02473.
- 2 H(+) + H2O + N-carbamoyl-beta-alaninate <=> CO(2) + beta-alanine zwitterion + NH4(+) in the intracellular. N-Carbamoyl-beta-alanine amidohydrolase (EC 3.5.1.6), encoded by MetaCyc_GI2Q_3037_MONOMER. KEGG R00905.
- 3-oxopropanoate + L-glutamate <=> beta-alanine zwitterion + 2-oxoglutarate in the intracellular. beta-alanine:2-oxoglutarate aminotransferase (EC 2.6.1.19, 2.6.1.55), encoded by MetaCyc_GI2Q_3162_MONOMER. KEGG R00908.
- CoA + 3-oxopropanoate + NAD(+) <=> NADH(2-) + CO(2) + acetyl-CoA(4-) in the intracellular. 3-Oxopropanoate:NAD+ oxidoreductase (decarboxylating, CoA-acetylating) (EC 1.2.1.-, 1.2.1.18, 1.2.1.27), encoded by SLG_28150 or MetaCyc_GI2Q_2855_MONOMER. KEGG R00705.
- CO(2) + acetyl-CoA(4-) + NADPH <=> CoA + 3-oxopropanoate + NADP(+) in the intracellular. 3-Oxopropanoate:NADP+ oxidoreductase (decarboxylating, CoA-acetylating) (EC 1.2.1.-, 1.2.1.18), encoded by SLG_28150. KEGG R00706.
- H(+) + uracil + NADPH <=> NADP(+) + 5,6-dihydrouracil in the intracellular. 5,6-Dihydrouracil:NADP+ oxidoreductase (EC 1.3.1.1, 1.3.1.2), no gene assigned. KEGG R00978.
- H2O + 5,6-dihydrouracil <=> H(+) + N-carbamoyl-beta-alaninate in the intracellular. 5,6-Dihydrouracil amidohydrolase (EC 3.5.2.2), encoded by MetaCyc_GI2Q_1900_MONOMER or MetaCyc_GI2Q_1901_MONOMER. KEGG R02269.
- H2O + 4-ammoniobutanal + NAD(+) <=> 2 H(+) + NADH(2-) + 4-aminobutanoate in the intracellular. 4-aminobutanal:NAD+ 1-oxidoreductase (EC 1.2.1.-, 1.2.1.19, 1.2.1.3), encoded by MetaCyc_GI2Q_785_MONOMER. KEGG R02549.
- hydrogen peroxide + propane-1,3-diamine + 4-ammoniobutanal <=> spermidine(3+) + H2O + dioxygen in the intracellular. spermidine:(acceptor) oxidoreductase (EC 1.5.3.14, 1.5.99.6), encoded by SLG_33610. KEGG R01914.
- H(+) + 5'-S-methyl-5'-thioadenosine + spermine(4+) <=> spermidine(3+) + S-adenosylmethioninaminium in the intracellular. S-adenosylmethioninamine:spermidine 3-aminopropyltransferase (EC 2.5.1.16, 2.5.1.22), no gene assigned. KEGG R02869.

Genes: SLG_15980, SLG_21380, SLG_28150, MetaCyc_GI2Q_2855_MONOMER, SLG_37800, MetaCyc_GI2Q_3836_MONOMER, SLG_33610, MetaCyc_GI2Q_785_MONOMER, MetaCyc_GI2Q_3037_MONOMER, MetaCyc_GI2Q_1900_MONOMER, MetaCyc_GI2Q_1901_MONOMER, MetaCyc_GI2Q_3162_MONOMER